Cardiolipin Biosynthesis CL(18:2(9Z,12Z)/18:0/20:5(5Z,8Z,11Z,14Z,17Z)/20:4(5Z,8Z,11Z,14Z)) (SMP0295098, PW300740)

Organism: Mus musculus
Category: Metabolite Pathway / Metabolic
Propagated by homology from PW219032

Description
Cardiolipin (CL) is an important component of the inner mitochondrial membrane where it constitutes about 20% of the total lipid composition. It is essential for the optimal function of numerous enzymes that are involved in mitochondrial energy metabolism (Wikipedia). Cardiolipin biosynthesis occurs mainly in the mitochondria, but there also exists an alternative synthesis route for CDP-diacylglycerol that takes place in the endoplasmic reticulum. This second route may supplement this pathway. All membrane-localized enzymes are coloured dark green in the image. First, dihydroxyacetone phosphate (or glycerone phosphate) from glycolysis is used by the cytosolic enzyme glycerol-3-phosphate dehydrogenase [NAD(+)] to synthesize sn-glycerol 3-phosphate. Second, the mitochondrial outer membrane enzyme glycerol-3-phosphate acyltransferase esterifies an acyl-group to the sn-1 position of sn-glycerol 3-phosphate to form 1-acyl-sn-glycerol 3-phosphate (lysophosphatidic acid or LPA). Third, the enzyme 1-acyl-sn-glycerol-3-phosphate acyltransferase converts LPA into phosphatidic acid (PA or 1,2-diacyl-sn-glycerol 3-phosphate) by esterifying an acyl-group to the sn-2 position of the glycerol backbone. PA is then transferred to the inner mitochondrial membrane to continue cardiolipin synthesis. Fourth, magnesium-dependent phosphatidate cytidylyltransferase catalyzes the conversion of PA into CDP-diacylglycerol. Fifth, CDP-diacylglycerol--glycerol-3-phosphate 3-phosphatidyltransferase synthesizes phosphatidylglycerophosphate (PGP). Sixth, phosphatidylglycerophosphatase and protein-tyrosine phosphatase dephosphorylates PGP to form phosphatidylglycerol (PG). Last, cardiolipin synthase catalyzes the synthesis of cardiolipin by transferring a phosphatidyl group from a second CDP-diacylglycerol to PG. It requires a divalent metal cation cofactor.

Proteins
Glycerol-3-phosphate dehydrogenase [NAD(+)], cytoplasmic (Gpd1, P13707); Glycerol-3-phosphate dehydrogenase [NAD(+)], cytoplasmic (Gpd1, Q5DTS5); 1-Acyl-sn-glycerol-3-phosphate acyltransferase epsilon (Agpat5, Q9D1E8); 1-acyl-sn-glycerol-3-phosphate acyltransferase epsilon (Agpat5, Q8CGN6); Phosphatidate cytidylyltransferase 2 (Cds2, Q99L43); Phosphatidate cytidylyltransferase 2 (Cds2, Q6NSU1); CDP-diacylglycerol--glycerol-3-phosphate 3-phosphatidyltransferase, mitochondrial (Pgs1, Q8BHF7); CDP-diacylglycerol--glycerol-3-phosphate 3-phosphatidyltransferase, mitochondrial (Pgs1, Q8R4R7); Phosphatidylglycerophosphatase and protein-tyrosine phosphatase 1 (Ptpmt1, Q66GT5); Phosphatidylglycerophosphatase and protein-tyrosine phosphatase 1 (Ptpmt1, Q9D622); Glycerol-3-phosphate acyltransferase; Cardiolipin synthase

Genes in the diagram
Gpam, Crls1

Metabolites
CDP-DG(18:2(9Z,12Z)/18:0); Coenzyme A; Cytidine monophosphate; Cytidine triphosphate; Dihydroxyacetone phosphate; Glycerol 3-phosphate; Hydrogen Ion; Linoleoyl-CoA; LysoPA(18:2(9Z,12Z)/0:0); NAD; NADH; PA(18:2(9Z,12Z)/18:0); PG(16:0/16:0); PGP(18:2(9Z,12Z)/18:0); Phosphate; Pyrophosphate; Stearoyl-CoA; Water

Reactions among these elements
1. Dihydroxyacetone phosphate + NADH => Glycerol 3-phosphate + NAD; catalyst: Glycerol-3-phosphate dehydrogenase [NAD(+)], cytoplasmic (Gpd1)
2. Linoleoyl-CoA + Glycerol 3-phosphate => Coenzyme A + LysoPA(18:2(9Z,12Z)/0:0); catalyst: Glycerol-3-phosphate acyltransferase (Gpam), glycerol-3-phosphate acyltransferase
3. LysoPA(18:2(9Z,12Z)/0:0) + Stearoyl-CoA => PA(18:2(9Z,12Z)/18:0) + Coenzyme A; catalyst: 1-Acyl-sn-glycerol-3-phosphate acyltransferase epsilon (Agpat5)
4. Cytidine triphosphate + PA(18:2(9Z,12Z)/18:0) => Pyrophosphate + CDP-DG(18:2(9Z,12Z)/18:0); catalyst: Phosphatidate cytidylyltransferase 2 (Cds2)
5. CDP-DG(18:2(9Z,12Z)/18:0) + Glycerol 3-phosphate => PGP(18:2(9Z,12Z)/18:0) + Cytidine monophosphate; catalyst: CDP-diacylglycerol--glycerol-3-phosphate 3-phosphatidyltransferase, mitochondrial (Pgs1)

References
PMID 3027100, PMID 3755721, PMID 3015943, PMID 1721057, PMID 16682971, PMID 16141072